Coproplasma_stercoravium_corn_gapFilled_adapted (ParkinsonLab/Chicken_microbiome): pyrimidine deoxyribonucleotides de novo biosynthesis I
Organism: an organism or community that the file does not name
20 reactions and 27 genes.

reaction | equation | compartment | EC | gene rule | PMID
rxn00062_c0: ATP phosphohydrolase (protein-secreting) | H2O + ATP -> H+ + ADP + Phosphate | cytosol | 7.6.2.2, 3.6.3.44 | (k141_1147_1015_2118 or k141_889_1908_817) and (k141_1204_3218_1428 or k141_1321_3909_2116 or k141_146_3371_2556 or k141_1718_1282_2619 or k141_291_161_1882 or k141_311_5166_6764 or k141_311_3356_4900 or k141_317_3076_1382 or k141_317_1313_3 or k141_489_3047_4441 or k141_689_5904_4264 or k141_766_1808_3403 or k141_766_3424_5187 or k141_998_147_1937 or k141_998_2049_3569) and (k141_1321_1988_129 or k141_1544_1890_3296) and k141_1544_3440_5080 and (k141_227_1432_47 or k141_862_1750_287) and k141_740_1189_2568 and k141_740_288_1175 | -
rxn00076_c0: NAD+ phosphohydrolase | H2O + NAD -> 2 H+ + AMP + Nicotinamide ribonucleotide | cytosol | 3.6.1.23, 3.6.1.9, 3.6.1.19 | k141_1125_1590_211 | -
rxn00121_c0: FAD nucleotidohydrolase | H2O + FAD -> 2 H+ + AMP + FMN | cytosol | 3.6.1.23, 3.6.1.9, 3.6.1.19 | k141_1125_1590_211 | -
rxn11007_c0: TMDSf | 5-10-Methylenetetrahydrofolate + dUMP + FMNH2 <-> H+ + FMN + Tetrahydrofolate + dTMP | cytosol | 2.1.1.45 | k141_1648_3222_2419 | -
rxn01513_c0: ATP:dTMP phosphotransferase | H+ + ATP + dTMP <-> ADP + dTDP | cytosol | 2.7.4.12, 2.7.4.13, 2.7.4.9 | k141_1600_667_1269 | -
rxn00212_c0: UDP-glucose glucophosphohydrolase | H2O + UDP-glucose -> 2 H+ + UMP + Glucose-1-phosphate | cytosol | 3.6.1.23, 3.6.1.9, 3.6.1.19 | k141_1125_1590_211 | -
rxn00301_c0: GTP diphosphohydrolase (diphosphate-forming) | H2O + GTP -> 2 H+ + PPi + GMP | cytosol | 3.6.1.23, 3.6.1.9, 3.6.1.19 | k141_1125_1590_211 | -
rxn00359_c0: 3'-phosphoadenylyl-sulfate sulfohydrolase | H2O + 3-phosphoadenylylsulfate -> 2 H+ + Adenosine 3-5-bisphosphate + Sulfate | cytosol | 3.6.1.23, 3.6.1.9, 3.6.1.19 | k141_1125_1590_211 | -
rxn00463_c0: Uridine triphosphate pyrophosphohydrolase | H2O + UTP -> 2 H+ + PPi + UMP | cytosol | 3.6.1.23, 3.6.1.9, 3.6.1.19 | k141_1125_1590_211 | -
rxn00514_c0: Inosine 5'-triphosphate pyrophosphohydrolase | H2O + ITP -> 2 H+ + PPi + IMP | cytosol | 3.6.1.23, 3.6.1.9, 3.6.1.19 | k141_1125_1590_211 | -
rxn01351_c0: 2'-Deoxyguanosine 5'-triphosphate diphosphohydrolase | H2O + dGTP -> 2 H+ + PPi + dGMP | cytosol | 3.6.1.23, 3.6.1.9, 3.6.1.19 | k141_1125_1590_211 | -
rxn01519_c0: dUTP nucleotidohydrolase | H2O + dUTP -> 2 H+ + PPi + dUMP | cytosol | 3.6.1.23, 3.6.1.9, 3.6.1.19 | k141_1125_1590_211 | -
rxn01517_c0: ATP:dUMP phosphotransferase | H+ + ATP + dUMP <-> ADP + dUDP | cytosol | 2.7.4.12, 2.7.4.13, 2.7.4.9 | k141_1600_667_1269 | -
rxn01520_c0: 5,10-Methylenetetrahydrofolate:dUMP C-methyltransferase | 5-10-Methylenetetrahydrofolate + dUMP -> dTMP + Dihydrofolate | cytosol | 2.1.1.45 | k141_1648_3222_2419 | -
rxn01962_c0: XTP pyrophosphohydrolase | H2O + XTP -> 2 H+ + PPi + XMP | cytosol | 3.6.1.23, 3.6.1.9, 3.6.1.19 | k141_1125_1590_211 | -
rxn02154_c0: Deamino-NAD+ nucleotidohydrolase | H2O + Deamido-NAD -> 2 H+ + AMP + Nicotinate ribonucleotide | cytosol | 3.6.1.23, 3.6.1.9, 3.6.1.19 | k141_1125_1590_211 | -
rxn02176_c0: Dephospho-CoA nucleotidohydrolase | H2O + Dephospho-CoA -> 2 H+ + AMP + Phosphopantetheine | cytosol | 3.6.1.23, 3.6.1.9, 3.6.1.19 | k141_1125_1590_211 | -
rxn02518_c0: 2'-Deoxyinosine-5'-triphosphate pyrophosphohydrolase | H2O + dITP -> 2 H+ + PPi + dIMP | cytosol | 3.6.1.23, 3.6.1.9, 3.6.1.19 | k141_1125_1590_211 | -
rxn05763_c0: Dinucleotide nucleotidohydrolase | H2O + Dinucleotide -> 2 Mononucleotide | cytosol | 3.6.1.23, 3.6.1.9, 3.6.1.19 | k141_1125_1590_211 | -
rxn11771_c0: inosine triphosphate pyrophosphatase | H2O + 6-Thioinosine-5'-triphosphate -> H+ + PPi + 6-Thioinosine 5'-monophosphate | cytosol | 3.6.1.23, 3.6.1.9, 3.6.1.19 | k141_1125_1590_211 | -